Aflatoxin biosynthesis in Thioflavicoccus mobilis 8321
Subsystem of Path2Models BMID000000142201, a genome-scale metabolic model of Thioflavicoccus mobilis 8321. It holds 1 reaction and 4 genes.
The model assigns no subsystems; reactions are grouped by the KEGG pathway of their KEGG reaction, so a group may be only a fragment of its pathway. Arrows are two-way because the pipeline did not curate directions.

reaction | equation | compartment | EC | gene rule | PMID
Acetyl-CoA:carbon-dioxide ligase (ADP-forming) | H(+) + malonyl-CoA(5-) + ADP + phosphate ⇌ acetyl-CoA(4-) + ATP + bicarbonate | intracellular | 6.4.1.2 | Thimo_0182 or Thimo_0183 or Thimo_0934 or Thimo_2647 | -

Genes: Thimo_0182, Thimo_0183, Thimo_0934, Thimo_2647